A KEGG organism pathway
Organism: Helicobacter pylori Sat464 (Prokaryotes > Bacteria > Campylobacterota > Helicobacter)
Genes are placed on KEGG's reference pathway by orthology. The organism may not use every step.

[Reactions]
  UDP-alpha-D-galactose <=> UDP-glucose. UDP-glucose <=> UDP-alpha-D-galactose (R00291, EC 5.1.3.2). Catalysed by UDP-glucose 4-epimerase: HPSAT_05225.
  alpha-D-Glucose <=> alpha-D-Glucose 6-phosphate. ATP + alpha-D-Glucose <=> ADP + alpha-D-Glucose 6-phosphate (R01786, EC 2.7.1.2). Catalysed by glucokinase: glk (HPSAT_05270).
  D-Glucose 1-phosphate <=> UDP-glucose. UTP + D-Glucose 1-phosphate <=> Diphosphate + UDP-glucose (R00289, EC 2.7.7.9). Catalysed by UTP--glucose-1-phosphate uridylyltransferase: HPSAT_03560.
  D-Glucose 1-phosphate <=> alpha-D-Glucose 6-phosphate (R00959, EC 5.4.2.2). Catalysed by phosphomannomutase / phosphoglucomutase: HPSAT_06165.

This pathway is Galactose metabolism - Helicobacter pylori Sat464.
KEGG pathway hpt00052
Class: Metabolism > Carbohydrate metabolism
